One subsystem of Generic genome-scale metabolic model of Homo sapiens (vttresearch/Comp2GPR), a genome-scale metabolic model of Homo sapiens: 15 reactions and 4 genes.
The model file names no subsystems; reactions are grouped by the subsystem or pathway that their identifiers have in BiGG, VMH, KEGG or MetaCyc, so a group may be only a fragment of its pathway.

1. Isomaltose 6-alpha-D-glucanohydrolase, EC 3.2.1.10
   H2O + isomaltose => 2 glucose  (extracellular)
   Genes: SI
   Evidence: PMID 17194452

2. MAR20016, EC 1.2.1.48
   2 H+ + NADH + palmitate => H2O + hexadecanal + NAD+  (cytosol)
   Genes: ALDH3B2 or ALDH3B2 or ALDH3B1 or ALDH3A2

3. MAR20017, EC 1.2.1.3, 1.2.1.48, 1.2.1.5
   H2O + NAD+ + octanal => 2 H+ + NADH + octanoic acid  (cytosol)
   Genes: ALDH3B2 or ALDH3B2 or ALDH3B1 or ALDH3A2

4. MAR20048, EC 1.2.1.48
   2 H+ + NADH + palmitate => H2O + hexadecanal + NAD+  (endoplasmic reticulum)
   Genes: ALDH3A2

5. MAR20053, EC 1.2.1.48
   H2O + NAD+ + octadecanal => 2 H+ + NADH + stearate  (endoplasmic reticulum)
   Genes: ALDH3A2

6. MAR20054, EC 1.2.1.48
   H2O + NAD+ + octadecanal => 2 H+ + NADH + stearate  (cytosol)
   Genes: ALDH3A2

7. MAR20055, EC 1.2.1.3, 1.2.1.48, 1.2.1.5
   2 H+ + lauric acid + NADH => H2O + NAD+ + dodecanal  (endoplasmic reticulum)
   Genes: ALDH3A2

8. MAR20056, EC 1.2.1.3, 1.2.1.48, 1.2.1.5
   2 H+ + lauric acid + NADH => H2O + NAD+ + dodecanal  (cytosol)
   Genes: ALDH3A2

9. MAR20057, EC 1.2.1.3, 1.2.1.48, 1.2.1.5
   H2O + NAD+ + decanal => decanoic acid + 2 H+ + NADH  (endoplasmic reticulum)
   Genes: ALDH3A2

10. MAR20058, EC 1.2.1.3, 1.2.1.48, 1.2.1.5
   H2O + NAD+ + decanal => decanoic acid + 2 H+ + NADH  (cytosol)
   Genes: ALDH3A2

11. MAR20059, EC 1.2.1.48, 1.2.1.5
   H2O + NAD+ + tetradecanal => 2 H+ + myristic acid + NADH  (endoplasmic reticulum)
   Genes: ALDH3A2

12. MAR20060, EC 1.2.1.48, 1.2.1.5
   H2O + NAD+ + tetradecanal => 2 H+ + myristic acid + NADH  (cytosol)
   Genes: ALDH3A2

13. MAR20061, EC 1.2.1.3, 1.2.1.48, 1.2.1.5
   H2O + NAD+ + octanal => 2 H+ + NADH + octanoic acid  (endoplasmic reticulum)
   Genes: ALDH3A2

14. MAR20062, EC 1.2.1.3, 1.2.1.5
   H2O + NAD+ + heptanal => 2 H+ + heptylic acid + NADH  (endoplasmic reticulum)
   Genes: ALDH3A2

15. MAR20063, EC 1.2.1.3, 1.2.1.5
   H2O + NAD+ + heptanal => 2 H+ + heptylic acid + NADH  (cytosol)
   Genes: ALDH3A2

Subsystem: Carbohydrates and related molecules